One subsystem of iEcun (maureencarey/paradigm), a genome-scale metabolic model of an organism or community that the file does not name: 6 reactions and 2 genes.
The model file names no subsystems; reactions are grouped by the subsystem or pathway that their identifiers have in BiGG, VMH, KEGG or MetaCyc, so a group may be only a fragment of its pathway.

1. Ceramide 2 synthase  26C
   Hexacosanoyl CoA n C260CoA + Phytosphingosine → Ceramide 2 Phytosphingosinen C260 + Coenzyme A + H+  (cytoplasm)

2. Serine C palmitoyltransferase, EC 2.3.1.50
   H+ + Palmitoyl-CoA (n-C16:0CoA) + L-Serine → 3 Dehydrosphinganine + CO2 + Coenzyme A  (cytoplasm)

3. 3 Dehydrosphinganine reductase, EC 1.1.1.102
   3 Dehydrosphinganine + H+ + Nicotinamide adenine dinucleotide phosphate - reduced → Nicotinamide adenine dinucleotide phosphate + Sphinganine  (cytoplasm)
   Genes: AEWQ_100470 or AEWQ_111060

4. Ceramide 1 synthase  26C
   Hexacosanoyl CoA n C260CoA + Sphinganine → Ceramide 1 Sphinganinen C260 + Coenzyme A + H+  (cytoplasm)

5. Ceramide 1 synthase  24C
   Sphinganine + Tetracosanoyl CoA n C240CoA → Ceramide 1 Sphinganinen C240 + Coenzyme A + H+  (cytoplasm)

6. Ceramide 2 synthase  24C
   Phytosphingosine + Tetracosanoyl CoA n C240CoA → Ceramide 2 Phytosphingosinen C240 + Coenzyme A + H+  (cytoplasm)

Genes: AEWQ_100470, AEWQ_111060

Subsystem: Sphingolipid metabolism